One subsystem of SRR9205627.asm1 (Gibbons-Lab/2021_microbiome_course_data), a genome-scale metabolic model of an organism or community that the file does not name: 10 reactions and 6 genes.
The model file names no subsystems; reactions are grouped by the subsystem or pathway that their identifiers have in BiGG, VMH, KEGG or MetaCyc, so a group may be only a fragment of its pathway.

1. L-arginine transport via ABC system, EC 3.6.3.21
   L-Arginine [extracellular space] + ATP [cytosol] + H2O [cytosol] -> ADP [cytosol] + L-Arginine [cytosol] + H+ [cytosol] + Phosphate [cytosol]
   Genes: k141_25_14 or k141_41_139 or k141_87_61

2. L-asparagine transport via ABC system
   L-Asparagine [extracellular space] + ATP [cytosol] + H2O [cytosol] -> ADP [cytosol] + L-Asparagine [cytosol] + H+ [cytosol] + Phosphate [cytosol]
   Genes: k141_25_14 or k141_41_139 or k141_87_61

3. Glycine transport via ABC system
   ATP [cytosol] + Glycine [extracellular space] + H2O [cytosol] -> ADP [cytosol] + Glycine [cytosol] + H+ [cytosol] + Phosphate [cytosol]
   Genes: k141_25_14 or k141_41_139 or k141_87_61

4. L-lysine transport via ABC system, EC 3.6.3.21
   ATP [cytosol] + H2O [cytosol] + L-Lysine [extracellular space] -> ADP [cytosol] + H+ [cytosol] + L-Lysine [cytosol] + Phosphate [cytosol]
   Genes: k141_25_14 or k141_41_139 or k141_87_61

5. NAabc
   ATP [cytosol] + H2O [cytosol] + Sodium [extracellular space] -> ADP [cytosol] + H+ [cytosol] + Sodium [cytosol] + Phosphate [cytosol]
   Genes: k141_28_31 or k141_58_27

6. PHEabc
   ATP [cytosol] + H2O [cytosol] + L-Phenylalanine [extracellular space] -> ADP [cytosol] + H+ [cytosol] + L-Phenylalanine [cytosol] + Phosphate [cytosol]
   Genes: k141_25_14 or k141_41_139 or k141_87_61

7. L-serine transport via ABC system
   ATP [cytosol] + H2O [cytosol] + L-Serine [extracellular space] -> ADP [cytosol] + H+ [cytosol] + Phosphate [cytosol] + L-Serine [cytosol]
   Genes: k141_25_14 or k141_41_139 or k141_87_61

8. L-threonine transport via ABC system
   ATP [cytosol] + H2O [cytosol] + L-Threonine [extracellular space] -> ADP [cytosol] + H+ [cytosol] + Phosphate [cytosol] + L-Threonine [cytosol]
   Genes: k141_25_14 or k141_41_139 or k141_49_6 or k141_87_61

9. TRPabc
   ATP [cytosol] + H2O [cytosol] + L-Tryptophan [extracellular space] -> ADP [cytosol] + H+ [cytosol] + Phosphate [cytosol] + L-Tryptophan [cytosol]
   Genes: k141_25_14 or k141_41_139 or k141_87_61

10. TYRabc
   ATP [cytosol] + H2O [cytosol] + L-Tyrosine [extracellular space] -> ADP [cytosol] + H+ [cytosol] + Phosphate [cytosol] + L-Tyrosine [cytosol]
   Genes: k141_25_14 or k141_41_139 or k141_87_61

Genes: k141_25_14, k141_41_139, k141_87_61, k141_28_31, k141_58_27, k141_49_6

Subsystem: ATP-driven transport